One subsystem of SRR9220595.asm1 (Gibbons-Lab/2021_microbiome_course_data), a genome-scale metabolic model of an organism or community that the file does not name: 5 reactions and 2 genes.
The model file names no subsystems; reactions are grouped by the subsystem or pathway that their identifiers have in BiGG, VMH, KEGG or MetaCyc, so a group may be only a fragment of its pathway.

1. Beta ureidopropionase
   3-Ureidoisobutyrate + H2O + 2 H+ -> L-3-Amino-isobutanoate + CO2 + Ammonium  (cytosol)

2. Urate oxidase, EC 1.7.3.3
   H2O + O2 + Urate -> 5-Hydroxyisourate + Hydrogen peroxide + H+  (cytosol)
   Genes: k141_466_27

3. Hydroxyisourate hydrolase, EC 3.5.2.17
   5-Hydroxyisourate + H2O <-> 5-Hydroxy-2-oxo-4-ureido-2,5-dihydro-1H-imidazole-5-carboxylate  (cytosol)
   Genes: k141_638_9

4. 2 oxo 4 hydroxy 4 carboxy 5 ureidoimidazoline decarboxylase  alltn R producing
   5-Hydroxy-2-oxo-4-ureido-2,5-dihydro-1H-imidazole-5-carboxylate + H+ -> Allantoin + CO2  (cytosol)
   Genes: none (spontaneous)

5. Allantoin racemase
   Allantoin (alltn__R_c) <-> Allantoin (alltn_c)  (cytosol)

Genes: k141_638_9, k141_466_27

Subsystem: Alternate Carbon and Nitrogen source, Nucleotide Metabolism